Phenylpropanoid biosynthesis in Escherichia coli 0 1288
Subsystem of AGORA2 Escherichia coli 0 1288, a genome-scale metabolic model of Escherichia coli 0 1288, version 2.01. It holds 4 reactions and 2 genes.

- Coniferaldehyde + Water + Nicotinamide adenine dinucleotide phosphate <=> Ferulate + 2 proton + Nicotinamide adenine dinucleotide phosphate - reduced in the cytosol. Coniferyl aldehyde:NADP oxidoreductase, encoded by BC06_RS16585 or WP_000173200.1.
- Coniferaldehyde + Water + Nicotinamide adenine dinucleotide <=> Ferulate + 2 proton + Nicotinamide adenine dinucleotide - reduced in the cytosol. Coniferyl aldehyde:NAD oxidoreductase, encoded by WP_000173200.1 or BC06_RS16585.
- Water + Nicotinamide adenine dinucleotide phosphate + Sinapaldehyde <=> 2 proton + Nicotinamide adenine dinucleotide phosphate - reduced + Sinapate in the cytosol. sinapoyl aldehyde:NADP oxidoreductase, encoded by BC06_RS16585 or WP_000173200.1.
- Water + Nicotinamide adenine dinucleotide + Sinapaldehyde <=> 2 proton + Nicotinamide adenine dinucleotide - reduced + Sinapate in the cytosol. sinapoyl aldehyde:NAD oxidoreductase, encoded by BC06_RS16585 or WP_000173200.1.

Genes: BC06_RS16585, WP_000173200.1